One subsystem of 2014_09_30_DEAD (marichards/methanococcus), a genome-scale metabolic model of an organism or community that the file does not name: 10 reactions and 5 genes.
The model file names no subsystems; reactions are grouped by the subsystem or pathway that their identifiers have in BiGG, VMH, KEGG or MetaCyc, so a group may be only a fragment of its pathway.

- 3 PPi + all-trans-Hexaprenyl_diphosphate => 3 Isopentenyldiphosphate + Farnesyldiphosphate in the cytosol. Hexaprenyl-pyrophosphate-synthase (EC 2.5.1.83), no gene assigned.
- Isopentenyldiphosphate + Farnesyldiphosphate => PPi + Geranylgeranyl_diphosphate in the cytosol. trans,trans-Farnesyl-diphosphate:isopentenyl-diphosphate (EC 2.5.1.29), encoded by mmp0045.
- Isopentenyldiphosphate + Geranyldiphosphate <=> PPi + Farnesyldiphosphate in the cytosol. Geranyl-diphosphate:isopentenyl-diphosphate geranyltrans-transferase (EC 2.5.1.1, 2.5.1.10, 2.5.1.29), encoded by mmp0045 and mmp0045 and mmp0045.
- 7 Isopentenyldiphosphate + trans_trans_cis-Geranylgeranyl_diphosphate => 7 PPi + Bactoprenyl_diphosphate in the cytosol. di-trans,poly-cis-Decaprenyl-diphosphate:isopentenyl-diphosphate (EC 2.5.1.31), encoded by mmp1345.
- Isopentenyldiphosphate <=> DMAPP in the cytosol. Isopentenyl-diphosphate delta3-delta2-isomerase (EC 5.3.3.2), encoded by mmp0043.
- Isopentenyldiphosphate + DMAPP <=> PPi + Geranyldiphosphate in the cytosol. Dimethylallyl-diphosphate:isopentenyl-diphosphate (EC 2.5.1.1, 2.5.1.10, 2.5.1.29), encoded by mmp0045 and mmp0045 and mmp0045.
- 2 H + 2 NADPH + HMG-CoA => CoA + 2 NADP + Mevalonic_acid in the cytosol. (R)-Mevalonate:NADP+ oxidoreductase (CoA acylating) (EC 1.1.1.34), encoded by mmp0087.
- ATP + Mevalonic_acid <=> ADP + 5-phosphomevalonate in the cytosol. ATP:(R)-mevalonate 5-phosphotransferase (EC 2.7.1.36), encoded by mmp1335.
- ATP + 5-phosphomevalonate => ADP + 5-diphosphomevalonate in the cytosol. ATP:(R)-5-phosphomevalonate phosphotransferase (EC 2.7.4.2), encoded by mmp1335.
- ATP + 5-diphosphomevalonate => CO2 + Phosphate + ADP + Isopentenyldiphosphate in the cytosol. ATP:(R)-5-diphosphomevalonate carboxy-lyase (dehydrating) (EC 4.1.1.33), no gene assigned.

Genes: mmp0045, mmp1345, mmp1335, mmp0043, mmp0087

Subsystem: Terpenoid backbone biosynthesis